Metabolic pathways - Burkholderia semiarida (part 3 of 6)
KEGG pathway bser01100
Organism: Burkholderia semiarida (Prokaryotes > Bacteria > Betaproteobacteria > Burkholderia)
The steps and any description are KEGG's general ones. This genome's genes are matched to them by orthology.
Only part of this genome's gene assignments is listed here.

Lipoic acid biosynthesis, plants and bacteria, octanoyl-ACP => dihydrolipoyl-E2/H (module M00881, complete in this genome):
2) [Lipoyl-carrier protein E2]-N6-octanoyl-L-lysine <=> Enzyme N6-(dihydrolipoyl)lysine. [Lipoyl-carrier protein E2]-N6-octanoyl-L-lysine + [Fe-S] cluster scaffold protein carrying a [4Fe-4S]2+ cluster + 2 S-Adenosyl-L-methionine + 2 Reduced [2Fe-2S] ferredoxin + 8 H+ <=> Enzyme N6-(dihydrolipoyl)lysine + [Fe-S] cluster scaffold protein + 2 Hydrogen sulfide + 4 Fe2+ + 2 L-Methionine + 2 5'-Deoxyadenosine + 2 Oxidized [2Fe-2S] ferredoxin (R12423, EC 2.8.1.8). Catalysed by lipoyl synthase: lipA (R0290_09245), lipA (R0290_14910).
3) From the substrate of step 1: Octanoyl-[acp] <=> [Glycine cleavage system H]-N6-octanoyl-L-lysine. Octanoyl-[acp] + Glycine cleavage system H <=> [Glycine cleavage system H]-N6-octanoyl-L-lysine + Acyl-carrier protein (R12428, EC 2.3.1.181). Catalysed by lipoyl(octanoyl) transferase: lipB.
4) [Glycine cleavage system H]-N6-octanoyl-L-lysine <=> Dihydrolipoylprotein. [Glycine cleavage system H]-N6-octanoyl-L-lysine + [Fe-S] cluster scaffold protein carrying a [4Fe-4S]2+ cluster + 2 S-Adenosyl-L-methionine + 2 Reduced [2Fe-2S] ferredoxin + 8 H+ <=> Dihydrolipoylprotein + [Fe-S] cluster scaffold protein + 2 Hydrogen sulfide + 4 Fe2+ + 2 L-Methionine + 2 5'-Deoxyadenosine + 2 Oxidized [2Fe-2S] ferredoxin (R12424, EC 2.8.1.8). Catalysed by lipoyl synthase: lipA.

Pyrimidine deoxyribonucleotide biosynthesis, UDP => dTTP (module M00938, complete in this genome):
1) UDP <=> dUDP. Reaction R02018.
2) dUDP <=> dUTP. ATP + dUDP <=> ADP + dUTP (R02331, EC 2.7.4.6). Catalysed by nucleoside-diphosphate kinase: ndk.
3) dUTP <=> dUMP. dUTP + H2O <=> dUMP + Diphosphate (R02100, EC 3.6.1.23). Catalysed by dUTP diphosphatase: dut (R0290_12905).
4) dUMP <=> dTMP. Reaction R02101 or R06613.
5) dTMP <=> dTDP. ATP + dTMP <=> ADP + dTDP (R02094, EC 2.7.4.9). Catalysed by dTMP kinase: tmk (R0290_09530).
6) dTDP <=> dTTP. ATP + dTDP <=> ADP + dTTP (R02093, EC 2.7.4.6). Catalysed by nucleoside-diphosphate kinase: ndk.

Serine biosynthesis, glycerate-3P => serine (module M00020, complete in this genome):
1) 3-Phospho-D-glycerate <=> 3-Phosphonooxypyruvate. 3-Phospho-D-glycerate + NAD+ <=> 3-Phosphonooxypyruvate + NADH + H+ (R01513, EC 1.1.1.95). Catalysed by D-3-phosphoglycerate dehydrogenase / 2-oxoglutarate reductase: R0290_16220.
2) 3-Phosphonooxypyruvate <=> O-Phospho-L-serine. O-Phospho-L-serine + 2-Oxoglutarate <=> 3-Phosphonooxypyruvate + L-Glutamate (R04173, EC 2.6.1.52). Catalysed by phosphoserine aminotransferase: serC (R0290_05010).
3) O-Phospho-L-serine <=> L-Serine. O-Phospho-L-serine + H2O <=> L-Serine + Orthophosphate (R00582, EC 3.1.3.3). Catalysed by phosphoserine phosphatase: serB (R0290_08955).

Phenylalanine biosynthesis, chorismate => phenylpyruvate => phenylalanine (module M00024, complete in this genome):
1) Chorismate <=> Prephenate (R01715, EC 5.4.99.5). Catalysed by chorismate mutase / prephenate dehydratase: pheA (R0290_05015), pheA (R0290_17290).
2) Prephenate <=> Phenylpyruvate. Prephenate <=> Phenylpyruvate + H2O + CO2 (R01373, EC 4.2.1.51, 4.2.1.91). Catalysed by cyclohexadienyl dehydratase: R0290_02085; chorismate mutase / prephenate dehydratase: pheA.
3) Phenylpyruvate <=> L-Phenylalanine. L-Phenylalanine + 2-Oxoglutarate <=> Phenylpyruvate + L-Glutamate (R00694, EC 2.6.1.9). Catalysed by histidinol-phosphate aminotransferase: hisC.

CMP-KDO biosynthesis, ribulose-5P => CMP-KDO (module M00063, complete in this genome):
1) D-Ribulose 5-phosphate <=> D-Arabinose 5-phosphate. D-Arabinose 5-phosphate <=> D-Ribulose 5-phosphate (R01530, EC 5.3.1.13). Catalysed by arabinose-5-phosphate isomerase: kdsD (R0290_14415).
2) D-Arabinose 5-phosphate <=> 3-Deoxy-D-manno-octulosonate 8-phosphate. 3-Deoxy-D-manno-octulosonate 8-phosphate + Orthophosphate <=> Phosphoenolpyruvate + D-Arabinose 5-phosphate + H2O (R03254, EC 2.5.1.55). Catalysed by 2-dehydro-3-deoxyphosphooctonate aldolase (KDO 8-P synthase): kdsA (R0290_10775).
3) 3-Deoxy-D-manno-octulosonate 8-phosphate <=> 3-Deoxy-D-manno-octulosonate. Reaction R03350.
4) 3-Deoxy-D-manno-octulosonate <=> CMP-3-deoxy-D-manno-octulosonate. CTP + 3-Deoxy-D-manno-octulosonate <=> Diphosphate + CMP-3-deoxy-D-manno-octulosonate (R03351, EC 2.7.7.38). Catalysed by 3-deoxy-manno-octulosonate cytidylyltransferase (CMP-KDO synthetase): kdsB (R0290_13070).

Dissimilatory nitrate reduction, nitrate => ammonia (module M00530, complete in this genome):
1) Nitrate <=> Nitrite. Nitrite + Acceptor + H2O <=> Nitrate + Reduced acceptor (R00798, EC 1.7.99.-). Catalysed by nitrate reductase / nitrite oxidoreductase, beta subunit: narH (R0290_28830); nitrate reductase gamma subunit: narI (R0290_28820). Alternatively: Nitrate + Hydroquinone <=> Nitrite + Quinone + H2O (R09497, EC 1.7.5.1). Catalysed by nitrate reductase / nitrite oxidoreductase, beta subunit: narH; nitrate reductase gamma subunit: narI.
2) Nitrite <=> Ammonia. Ammonia + 3 NAD+ + 2 H2O <=> Nitrite + 3 NADH + 3 H+ (R00787, EC 1.7.1.15). Catalysed by nitrite reductase (NADH) large subunit: nirB (R0290_27365); nitrite reductase (NADH) small subunit: nirD (R0290_27360).

Catechol ortho-cleavage, catechol => 3-oxoadipate (module M00568, complete in this genome):
1) Catechol <=> cis,cis-Muconate. Catechol + Oxygen <=> cis,cis-Muconate (R00817, EC 1.13.11.1). Catalysed by catechol 1,2-dioxygenase: catA (R0290_23680), catA (R0290_32755).
2) cis,cis-Muconate <=> (S)-5-Oxo-2,5-dihydrofuran-2-acetate. Reaction R06989.
3) (S)-5-Oxo-2,5-dihydrofuran-2-acetate <=> 2-Oxo-2,3-dihydrofuran-5-acetate (R06990, EC 5.3.3.4). Catalysed by muconolactone D-isomerase: catC (R0290_23675).
4) 2-Oxo-2,3-dihydrofuran-5-acetate <=> 3-Oxoadipate. 2-Oxo-2,3-dihydrofuran-5-acetate + H2O <=> 3-Oxoadipate (R02991, EC 3.1.1.24). Catalysed by 3-oxoadipate enol-lactonase: pcaD (R0290_20990).

Leucine biosynthesis, 2-oxoisovalerate => 2-oxoisocaproate (module M00432, complete in this genome):
1) 3-Methyl-2-oxobutanoic acid + Acetyl-CoA <=> alpha-Isopropylmalate. Reaction R01213.
2) alpha-Isopropylmalate => (2R,3S)-3-Isopropylmalate. alpha-Isopropylmalate <=> 2-Isopropylmaleate + H2O (R03968, EC 4.2.1.33). Catalysed by 3-isopropylmalate/(R)-2-methylmalate dehydratase large subunit: leuC (R0290_24560); 3-isopropylmalate/(R)-2-methylmalate dehydratase small subunit: leuD (R0290_24570). Then: (2R,3S)-3-Isopropylmalate <=> 2-Isopropylmaleate + H2O (R04001, EC 4.2.1.33). Catalysed by 3-isopropylmalate/(R)-2-methylmalate dehydratase large subunit: leuC; 3-isopropylmalate/(R)-2-methylmalate dehydratase small subunit: leuD.
3) (2R,3S)-3-Isopropylmalate <=> 4-Methyl-2-oxopentanoate. (2R,3S)-3-Isopropylmalate + NAD+ <=> (2S)-2-Isopropyl-3-oxosuccinate + NADH + H+ (R04426, EC 1.1.1.85). Catalysed by 3-isopropylmalate dehydrogenase: leuB (R0290_24575). Then: 4-Methyl-2-oxopentanoate + CO2 <=> (2S)-2-Isopropyl-3-oxosuccinate (R01652). Non-enzymatic.

Arginine biosynthesis, ornithine => arginine (module M00844, complete in this genome):
1) Carbamoyl phosphate + L-Ornithine <=> L-Citrulline. Carbamoyl phosphate + L-Ornithine <=> Orthophosphate + L-Citrulline (R01398, EC 2.1.3.3). Catalysed by ornithine carbamoyltransferase: argF (R0290_13100).
2) L-Citrulline + L-Aspartate <=> N-(L-Arginino)succinate. ATP + L-Citrulline + L-Aspartate <=> AMP + Diphosphate + N-(L-Arginino)succinate (R01954, EC 6.3.4.5). Catalysed by argininosuccinate synthase: argG (R0290_23310).
3) N-(L-Arginino)succinate <=> L-Arginine + Fumarate. N-(L-Arginino)succinate <=> Fumarate + L-Arginine (R01086, EC 4.3.2.1). Catalysed by argininosuccinate lyase: argH (R0290_12465).

dTDP-L-Rha biosynthesis, Glc-1P => dTDP-L-Rha (module M00793, complete in this genome):
1) D-Glucose 1-phosphate <=> dTDP-glucose. dTTP + D-Glucose 1-phosphate <=> Diphosphate + dTDP-glucose (R02328, EC 2.7.7.24). Catalysed by glucose-1-phosphate thymidylyltransferase: rfbA (R0290_04165).
2) dTDP-glucose <=> dTDP-4-oxo-6-deoxy-D-glucose. dTDP-glucose <=> dTDP-4-oxo-6-deoxy-D-glucose + H2O (R06513, EC 4.2.1.46). Catalysed by dTDP-glucose 4,6-dehydratase: rfbB (R0290_04160).
3) dTDP-4-oxo-6-deoxy-D-glucose <=> dTDP-4-dehydro-beta-L-rhamnose (R06514, EC 5.1.3.13). Catalysed by dTDP-4-dehydrorhamnose 3,5-epimerase: rfbC (R0290_04170).
4) dTDP-4-dehydro-beta-L-rhamnose <=> dTDP-L-rhamnose. Reaction R02777.

Betaine degradation, bacteria, betaine => pyruvate (module M00975, complete in this genome):
1) Betaine <=> N,N-Dimethylglycine. Reaction R13016.
2) N,N-Dimethylglycine <=> Sarcosine. N,N-Dimethylglycine + 2 Oxidized ferredoxin + H2O <=> Sarcosine + Formaldehyde + 2 Reduced ferredoxin + 2 H+ (R13028, EC 1.5.7.3). Catalysed by N,N-dimethylglycine/sarcosine catabolism electron transfer flavoprotein subunit beta: R0290_18200.
3) Sarcosine <=> Glycine. Sarcosine + 2 Oxidized ferredoxin + H2O <=> Glycine + Formaldehyde + 2 Reduced ferredoxin + 2 H+ (R13029, EC 1.5.7.3). Catalysed by N,N-dimethylglycine/sarcosine catabolism electron transfer flavoprotein subunit beta: R0290_18200.
4) Glycine <=> L-Serine. Reaction R00945.
5) L-Serine <=> Pyruvate. L-Serine <=> Pyruvate + Ammonia (R00220, EC 4.3.1.19). Catalysed by threonine dehydratase: R0290_33940.

Glutathione biosynthesis, glutamate => glutathione (module M00118, complete in this genome):
1) L-Glutamate <=> gamma-L-Glutamyl-L-cysteine. ATP + L-Glutamate + L-Cysteine <=> ADP + Orthophosphate + gamma-L-Glutamyl-L-cysteine (R00894, EC 6.3.2.2). Catalysed by glutamate---cysteine ligase: R0290_08525, gshA (R0290_14805).
2) gamma-L-Glutamyl-L-cysteine <=> Glutathione. ATP + gamma-L-Glutamyl-L-cysteine + Glycine <=> ADP + Orthophosphate + Glutathione (R00497, EC 6.3.2.3). Catalysed by glutathione synthase: gshB (R0290_14800).

Proline biosynthesis, glutamate => proline (module M00015, complete in this genome):
1) L-Glutamate <=> L-Glutamyl 5-phosphate. ATP + L-Glutamate <=> ADP + L-Glutamyl 5-phosphate (R00239, EC 2.7.2.11). Catalysed by glutamate 5-kinase: proB (R0290_02770).
2) L-Glutamyl 5-phosphate <=> L-Glutamate 5-semialdehyde. Reaction R03313.
3) L-Glutamate 5-semialdehyde <=> (S)-1-Pyrroline-5-carboxylate. L-Glutamate 5-semialdehyde <=> (S)-1-Pyrroline-5-carboxylate + H2O (R03314). Non-enzymatic.
4) (S)-1-Pyrroline-5-carboxylate <=> L-Proline. L-Proline + NADP+ <=> (S)-1-Pyrroline-5-carboxylate + NADPH + H+ (R01251, EC 1.5.1.2). Catalysed by pyrroline-5-carboxylate reductase: proC (R0290_03505).

Assimilatory sulfate reduction, sulfate => H2S (module M00176, complete in this genome):
1) Sulfate <=> Adenylyl sulfate. ATP + Sulfate <=> Diphosphate + Adenylyl sulfate (R00529, EC 2.7.7.4). Catalysed by sulfate adenylyltransferase subunit 1: R0290_12685; sulfate adenylyltransferase subunit 2: cysD (R0290_12690).
2) Adenylyl sulfate <=> 3'-Phosphoadenylyl sulfate. ATP + Adenylyl sulfate <=> ADP + 3'-Phosphoadenylyl sulfate (R00509, EC 2.7.1.25). Catalysed by adenylylsulfate kinase: cysC (R0290_03725).
3) 3'-Phosphoadenylyl sulfate <=> Sulfite. Reaction R02021.
4) Sulfite <=> Hydrogen sulfide. Reaction R00858 or R00859.

Anthranilate degradation, anthranilate => catechol (module M00637, complete in this genome):
1) Anthranilate <=> Catechol. Anthranilate + Oxygen + NADH + H+ <=> Catechol + Ammonia + CO2 + NAD+ (R00823, EC 1.14.12.1). Catalysed by anthranilate 1,2-dioxygenase large subunit: andAc (R0290_23710); anthranilate 1,2-dioxygenase small subunit: andAd (R0290_23715); anthranilate 1,2-dioxygenase ferredoxin component: andAb (R0290_23720); anthranilate 1,2-dioxygenase ferredoxin reductase component: andAa (R0290_23725). Alternatively: Anthranilate + Oxygen + NADPH + H+ <=> Catechol + Ammonia + CO2 + NADP+ (R00825, EC 1.14.12.1). Catalysed by anthranilate 1,2-dioxygenase large subunit: andAc; anthranilate 1,2-dioxygenase small subunit: andAd; anthranilate 1,2-dioxygenase ferredoxin component: andAb; anthranilate 1,2-dioxygenase ferredoxin reductase component: andAa.

Phosphatidylethanolamine (PE) biosynthesis, PA => PS => PE (module M00093, complete in this genome):
1) Phosphatidate <=> CDP-diacylglycerol. Reaction R01799.
2) CDP-diacylglycerol <=> Phosphatidylserine. CDP-diacylglycerol + L-Serine <=> CMP + Phosphatidylserine (R01800, EC 2.7.8.8). Catalysed by CDP-diacylglycerol---serine O-phosphatidyltransferase: pssA (R0290_11680).
3) Phosphatidylserine <=> Phosphatidylethanolamine. Phosphatidylserine <=> Phosphatidylethanolamine + CO2 (R02055, EC 4.1.1.65). Catalysed by phosphatidylserine decarboxylase: R0290_32870.

Proline degradation, proline => glutamate (module M00970, complete in this genome):
1) L-Proline <=> (S)-1-Pyrroline-5-carboxylate. L-Proline + Quinone <=> (S)-1-Pyrroline-5-carboxylate + Hydroquinone (R01253, EC 1.5.5.2). Catalysed by RHH-type transcriptional regulator, proline utilization regulon repressor / proline dehydrogenase / delta 1-pyrroline-5-carboxylate dehydrogenase: putA (R0290_02070).
2) (S)-1-Pyrroline-5-carboxylate <=> L-Glutamate 5-semialdehyde. L-Glutamate 5-semialdehyde <=> (S)-1-Pyrroline-5-carboxylate + H2O (R03314). Non-enzymatic.
3) L-Glutamate 5-semialdehyde <=> L-Glutamate. L-Glutamate 5-semialdehyde + NADP+ + H2O <=> L-Glutamate + NADPH + H+ (R13148, EC 1.2.1.88). Catalysed by RHH-type transcriptional regulator, proline utilization regulon repressor / proline dehydrogenase / delta 1-pyrroline-5-carboxylate dehydrogenase: putA.

Ectoine degradation, ectoine => aspartate (module M00919, complete in this genome):
1) Ectoine <=> N(alpha)-Acetyl-L-2,4-diaminobutyrate. Ectoine + H2O <=> N(alpha)-Acetyl-L-2,4-diaminobutyrate (R09800, EC 3.5.4.44). Catalysed by ectoine hydrolase: doeA (R0290_30240).
2) N(alpha)-Acetyl-L-2,4-diaminobutyrate <=> L-2,4-Diaminobutanoate. N(alpha)-Acetyl-L-2,4-diaminobutyrate + H2O <=> L-2,4-Diaminobutanoate + Acetate (R09801, EC 3.5.1.125). Catalysed by N2-acetyl-L-2,4-diaminobutanoate deacetylase: doeB (R0290_30245).
3) L-2,4-Diaminobutanoate <=> L-Aspartate 4-semialdehyde. Reaction R06977.
4) L-Aspartate 4-semialdehyde <=> L-Aspartate. Reaction R09805.

GDP-Man biosynthesis, Fru-6P => GDP-Man (module M01000, complete in this genome):
1) D-Fructose 6-phosphate <=> D-Mannose 6-phosphate. D-Mannose 6-phosphate <=> D-Fructose 6-phosphate (R00772, EC 5.3.1.8). Catalysed by mannose-1-phosphate guanylyltransferase / mannose-6-phosphate isomerase: R0290_23920.
2) D-Mannose 6-phosphate <=> D-Mannose 1-phosphate. Reaction R01818.
3) D-Mannose 1-phosphate <=> GDP-mannose. GTP + D-Mannose 1-phosphate <=> Diphosphate + GDP-mannose (R00885, EC 2.7.7.13). Catalysed by mannose-1-phosphate guanylyltransferase / mannose-6-phosphate isomerase: R0290_23920.

Tetrahydrofolate biosynthesis, GTP => THF (module M00126, partly present):
1) GTP <=> Formamidopyrimidine nucleoside triphosphate. Reaction R00428 (folE, folE2), as in step 1 of module M00988.
2) Formamidopyrimidine nucleoside triphosphate <=> 2,5-Diaminopyrimidine nucleoside triphosphate. Reaction R05046 (folE, folE2), as in step 2 of module M00988.
3) 2,5-Diaminopyrimidine nucleoside triphosphate <=> 2,5-Diamino-6-(5'-triphosphoryl-3',4'-trihydroxy-2'-oxopentyl)-amino-4-oxopyrimidine. Reaction R05048 (folE, folE2), as in step 3 of module M00988.
4) 2,5-Diamino-6-(5'-triphosphoryl-3',4'-trihydroxy-2'-oxopentyl)-amino-4-oxopyrimidine <=> 7,8-Dihydroneopterin 3'-triphosphate. Reaction R04639 (folE, folE2), as in step 4 of module M00988.
5) 7,8-Dihydroneopterin 3'-triphosphate <=> Dihydroneopterin phosphate. 7,8-Dihydroneopterin 3'-triphosphate + H2O <=> Dihydroneopterin phosphate + Diphosphate (R04638, EC 3.6.1.67). Catalysed by dihydroneopterin triphosphate diphosphatase: nudB (R0290_14100).
6) Dihydroneopterin phosphate <=> 7,8-Dihydroneopterin. Reaction R04621.
7) 7,8-Dihydroneopterin <=> 6-(Hydroxymethyl)-7,8-dihydropterin. 7,8-Dihydroneopterin <=> Glycolaldehyde + 6-(Hydroxymethyl)-7,8-dihydropterin (R03504, EC 4.1.2.25). Catalysed by 7,8-dihydroneopterin aldolase/epimerase/oxygenase: R0290_15385.
8) 6-(Hydroxymethyl)-7,8-dihydropterin <=> 6-Hydroxymethyl-7,8-dihydropterin diphosphate. ATP + 6-(Hydroxymethyl)-7,8-dihydropterin <=> AMP + 6-Hydroxymethyl-7,8-dihydropterin diphosphate (R03503, EC 2.7.6.3). Catalysed by 2-amino-4-hydroxy-6-hydroxymethyldihydropteridine diphosphokinase: folK (R0290_03665).
9) From the product of step 7: 6-(Hydroxymethyl)-7,8-dihydropterin <=> Dihydropteroate. 6-(Hydroxymethyl)-7,8-dihydropterin + 4-Aminobenzoate <=> Dihydropteroate + H2O (R03066, EC 2.5.1.15). Catalysed by dihydropteroate synthase: folP (R0290_06285).
10) From the product of step 8: 6-Hydroxymethyl-7,8-dihydropterin diphosphate <=> Dihydropteroate. 6-Hydroxymethyl-7,8-dihydropterin diphosphate + 4-Aminobenzoate <=> Diphosphate + Dihydropteroate (R03067, EC 2.5.1.15). Catalysed by dihydropteroate synthase: folP.
11) Dihydropteroate <=> Dihydrofolate. ATP + Dihydropteroate + L-Glutamate <=> ADP + Orthophosphate + Dihydrofolate (R02237, EC 6.3.2.12, 6.3.2.17). Catalysed by dihydrofolate synthase / folylpolyglutamate synthase: folC (R0290_24630).
12) Dihydrofolate <=> Tetrahydrofolate. Reaction R00936 or R00939.

KDO2-lipid A biosynthesis, Raetz pathway, LpxL-LpxM type (module M00060, partly present):
1) UDP-N-acetyl-alpha-D-glucosamine <=> UDP-3-O-(3-hydroxytetradecanoyl)-N-acetylglucosamine. (3R)-3-Hydroxytetradecanoyl-[acyl-carrier protein] + UDP-N-acetyl-alpha-D-glucosamine <=> Acyl-carrier protein + UDP-3-O-(3-hydroxytetradecanoyl)-N-acetylglucosamine (R04567, EC 2.3.1.129). Catalysed by UDP-N-acetylglucosamine acyltransferase: lpxA (R0290_10220).
2) UDP-3-O-(3-hydroxytetradecanoyl)-N-acetylglucosamine <=> UDP-3-O-(3-hydroxytetradecanoyl)-D-glucosamine. UDP-3-O-(3-hydroxytetradecanoyl)-N-acetylglucosamine + H2O <=> UDP-3-O-(3-hydroxytetradecanoyl)-D-glucosamine + Acetate (R04587, EC 3.5.1.108). Catalysed by UDP-3-O-[3-hydroxymyristoyl] N-acetylglucosamine deacetylase: lpxC (R0290_02680).
3) UDP-3-O-(3-hydroxytetradecanoyl)-D-glucosamine <=> UDP-2,3-bis(3-hydroxytetradecanoyl)glucosamine. UDP-3-O-(3-hydroxytetradecanoyl)-D-glucosamine + (3R)-3-Hydroxytetradecanoyl-[acyl-carrier protein] <=> UDP-2,3-bis(3-hydroxytetradecanoyl)glucosamine + Acyl-carrier protein (R04550, EC 2.3.1.191). Catalysed by UDP-3-O-[3-hydroxymyristoyl] glucosamine N-acyltransferase: lpxD (R0290_10230).
4) UDP-2,3-bis(3-hydroxytetradecanoyl)glucosamine <=> Lipid X. Reaction R04549.
5) UDP-2,3-bis(3-hydroxytetradecanoyl)glucosamine + Lipid X <=> Lipid A disaccharide. UDP-2,3-bis(3-hydroxytetradecanoyl)glucosamine + Lipid X <=> UDP + Lipid A disaccharide (R04606, EC 2.4.1.182). Catalysed by lipid-A-disaccharide synthase: lpxB (R0290_10215).
6) Lipid A disaccharide <=> 2,3,2'3'-Tetrakis(3-hydroxytetradecanoyl)-D-glucosaminyl-1,6-beta-D-glucosamine 1,4'-bisphosphate. ATP + Lipid A disaccharide <=> ADP + 2,3,2'3'-Tetrakis(3-hydroxytetradecanoyl)-D-glucosaminyl-1,6-beta-D-glucosamine 1,4'-bisphosphate (R04657, EC 2.7.1.130). Catalysed by tetraacyldisaccharide 4'-kinase: lpxK (R0290_13060).
7) 2,3,2'3'-Tetrakis(3-hydroxytetradecanoyl)-D-glucosaminyl-1,6-beta-D-glucosamine 1,4'-bisphosphate <=> 3-Deoxy-D-manno-octulosonyl-lipid IV(A). 2,3,2'3'-Tetrakis(3-hydroxytetradecanoyl)-D-glucosaminyl-1,6-beta-D-glucosamine 1,4'-bisphosphate + CMP-3-deoxy-D-manno-octulosonate <=> 3-Deoxy-D-manno-octulosonyl-lipid IV(A) + CMP (R04658, EC 2.4.99.12). Catalysed by 3-deoxy-D-manno-octulosonic-acid transferase: waaA (R0290_04275).
8) 3-Deoxy-D-manno-octulosonyl-lipid IV(A) <=> KDO2-lipid IVA. 3-Deoxy-D-manno-octulosonyl-lipid IV(A) + CMP-3-deoxy-D-manno-octulosonate <=> KDO2-lipid IVA + CMP (R05074, EC 2.4.99.13). Catalysed by 3-deoxy-D-manno-octulosonic-acid transferase: waaA.
9) KDO2-lipid IVA <=> Lauroyl-KDO2-lipid IV(A). Dodecanoyl-[acyl-carrier protein] + KDO2-lipid IVA <=> Lauroyl-KDO2-lipid IV(A) + Acyl-carrier protein (R05146, EC 2.3.1.241). Catalysed by Kdo2-lipid IVA lauroyltransferase/acyltransferase: lpxL (R0290_15930).
10) Lauroyl-KDO2-lipid IV(A) <=> KDO2-lipid A. Reaction R05075.

Reductive citrate cycle (Arnon-Buchanan cycle) (module M00173, partly present):
1) Acetyl-CoA <=> Pyruvate. Reaction R01196 or R10866.
2) Pyruvate <=> Phosphoenolpyruvate. ATP + Pyruvate + H2O <=> AMP + Phosphoenolpyruvate + Orthophosphate (R00199, EC 2.7.9.2). Catalysed by pyruvate, water dikinase: ppsA (R0290_10195).
3) Phosphoenolpyruvate <=> Oxaloacetate. Orthophosphate + Oxaloacetate <=> H2O + Phosphoenolpyruvate + CO2 (R00345, EC 4.1.1.31). Catalysed by phosphoenolpyruvate carboxylase: ppc (R0290_12430).
4) Oxaloacetate <=> (S)-Malate. Reaction R00342.
5) (S)-Malate <=> Fumarate. Reaction R01082 (R0290_11325, fumC), as in step 7 of module M00982.
6) Fumarate <=> Succinate. Reaction R02164 (sdhA, sdhC, sdhD), as in step 6 of module M00982.
7) Succinate <=> Succinyl-CoA. Reaction R00405 (sucD, sucC), as in step 4 of module M00011.
8) Succinyl-CoA <=> 2-Oxoglutarate. Reaction R01197.
9) 2-Oxoglutarate <=> Isocitrate. Reaction R00267 (R0290_12955), as in step 3 of module M00010.
10) Isocitrate <=> cis-Aconitate. Reaction R01900 (acnB, acnA), as in step 2 of module M00010.
11) cis-Aconitate <=> Citrate. Reaction R01325 (acnB, acnA), as in step 2 of module M00010.
12) Citrate <=> (3S)-Citryl-CoA. Reaction R01322.
13) (3S)-Citryl-CoA <=> Oxaloacetate + Acetyl-CoA. Reaction R00354.

Pimeloyl-ACP biosynthesis, BioC-BioH pathway, malonyl-ACP => pimeloyl-ACP (module M00572, partly present):
1) Malonyl-[acyl-carrier protein] <=> Malonyl-[acp] methyl ester. Reaction R09543.
2) Malonyl-[acp] methyl ester <=> 3-Ketoglutaryl-[acp] methyl ester. Malonyl-[acp] methyl ester + Malonyl-[acyl-carrier protein] <=> 3-Ketoglutaryl-[acp] methyl ester + CO2 + Acyl-carrier protein (R10115, EC 2.3.1.179). Catalysed by 3-oxoacyl-[acyl-carrier-protein] synthase II: fabF.
3) 3-Ketoglutaryl-[acp] methyl ester <=> 3-Hydroxyglutaryl-[acp] methyl ester. 3-Ketoglutaryl-[acp] methyl ester + NADPH + H+ <=> 3-Hydroxyglutaryl-[acp] methyl ester + NADP+ (R10116, EC 1.1.1.100). Catalysed by 3-oxoacyl-[acyl-carrier protein] reductase: R0290_11845, R0290_12730, R0290_21370.
4) 3-Hydroxyglutaryl-[acp] methyl ester <=> Enoylglutaryl-[acp] methyl ester. 3-Hydroxyglutaryl-[acp] methyl ester <=> Enoylglutaryl-[acp] methyl ester + H2O (R10117, EC 4.2.1.59). Catalysed by 3-hydroxyacyl-[acyl-carrier-protein] dehydratase: fabZ.
5) Enoylglutaryl-[acp] methyl ester <=> Glutaryl-[acp] methyl ester. Enoylglutaryl-[acp] methyl ester + NADPH + H+ <=> Glutaryl-[acp] methyl ester + NADP+ (R10118, EC 1.3.1.10). Catalysed by enoyl-[acyl-carrier protein] reductase I: fabI.
6) Glutaryl-[acp] methyl ester <=> 3-Ketopimeloyl-[acp] methyl ester. Glutaryl-[acp] methyl ester + Malonyl-[acyl-carrier protein] <=> 3-Ketopimeloyl-[acp] methyl ester + CO2 + Acyl-carrier protein (R10119, EC 2.3.1.179). Catalysed by 3-oxoacyl-[acyl-carrier-protein] synthase II: fabF.
7) 3-Ketopimeloyl-[acp] methyl ester <=> 3-Hydroxypimeloyl-[acp] methyl ester. 3-Ketopimeloyl-[acp] methyl ester + NADPH + H+ <=> 3-Hydroxypimeloyl-[acp] methyl ester + NADP+ (R10120, EC 1.1.1.100). Catalysed by 3-oxoacyl-[acyl-carrier protein] reductase: R0290_11845, R0290_12730, R0290_21370.
8) 3-Hydroxypimeloyl-[acp] methyl ester <=> Enoylpimeloyl-[acp] methyl ester. 3-Hydroxypimeloyl-[acp] methyl ester <=> Enoylpimeloyl-[acp] methyl ester + H2O (R10121, EC 4.2.1.59). Catalysed by 3-hydroxyacyl-[acyl-carrier-protein] dehydratase: fabZ.
9) Enoylpimeloyl-[acp] methyl ester <=> Pimeloyl-[acyl-carrier protein] methyl ester. Enoylpimeloyl-[acp] methyl ester + NADPH + H+ <=> Pimeloyl-[acyl-carrier protein] methyl ester + NADP+ (R10122, EC 1.3.1.10). Catalysed by enoyl-[acyl-carrier protein] reductase I: fabI.
10) Pimeloyl-[acyl-carrier protein] methyl ester <=> Pimeloyl-[acyl-carrier protein]. Reaction R09725.

Cobalamin biosynthesis, aerobic, uroporphyrinogen III => precorrin 2 => cobyrinate a,c-diamide (module M00925, partly present):
1) Uroporphyrinogen III <=> Precorrin 2. 2 S-Adenosyl-L-methionine + Uroporphyrinogen III <=> 2 S-Adenosyl-L-homocysteine + Precorrin 2 (R03194, EC 2.1.1.107). Catalysed by uroporphyrin-III C-methyltransferase: cobA (R0290_08220), cobA (R0290_12680), cobA (R0290_27375).
2) Precorrin 2 <=> Precorrin 3A. Reaction R03948.
3) Precorrin 3A <=> Precorrin 3B. Precorrin 3A + Oxygen + NADH + H+ <=> Precorrin 3B + NAD+ + H2O (R05217, EC 1.14.13.83). Catalysed by precorrin-3B synthase: cobG (R0290_08315).
4) Precorrin 3B <=> Precorrin 4. S-Adenosyl-L-methionine + Precorrin 3B <=> S-Adenosyl-L-homocysteine + Precorrin 4 (R05180, EC 2.1.1.131). Catalysed by cobalt-precorrin 5A hydrolase / cobalt-factor III methyltransferase / precorrin-3B C17-methyltransferase: cobJ (R0290_08300).
5) Precorrin 4 <=> Precorrin 5. S-Adenosyl-L-methionine + Precorrin 4 <=> S-Adenosyl-L-homocysteine + Precorrin 5 (R05181, EC 2.1.1.133). Catalysed by precorrin-4/cobalt-precorrin-4 C11-methyltransferase: cobM (R0290_08335).
6) Precorrin 5 <=> Precorrin 6X. Reaction R05219.
7) Precorrin 6X <=> Precorrin 6Y. Reaction R05150.
8) Precorrin 6Y <=> Precorrin 8X. 2 S-Adenosyl-L-methionine + Precorrin 6Y <=> 2 S-Adenosyl-L-homocysteine + Precorrin 8X + CO2 (R05149, EC 2.1.1.132). Catalysed by precorrin-6B C5,15-methyltransferase / cobalt-precorrin-6B C5,C15-methyltransferase: cbiE (R0290_08320).
9) Precorrin 8X <=> Hydrogenobyrinate (R05177, EC 5.4.99.61). Catalysed by precorrin-8X/cobalt-precorrin-8 methylmutase: R0290_08310.
10) Hydrogenobyrinate <=> Hydrogenobyrinate a,c diamide. Hydrogenobyrinate + 2 L-Glutamine + 2 ATP + 2 H2O <=> Hydrogenobyrinate a,c diamide + 2 Orthophosphate + 2 L-Glutamate + 2 ADP (R05224, EC 6.3.5.9). Catalysed by cobyrinic acid a,c-diamide synthase: R0290_08205.
11) Hydrogenobyrinate a,c diamide <=> Cob(II)yrinate a,c diamide. Hydrogenobyrinate a,c diamide + Cobalt ion + ATP + H2O <=> Cob(II)yrinate a,c diamide + Orthophosphate + ADP + H+ (R05227, EC 6.6.1.2). Catalysed by cobaltochelatase CobN: cobN (R0290_08235).

C5 isoprenoid biosynthesis, non-mevalonate pathway (module M00096, partly present):
1) D-Glyceraldehyde 3-phosphate + Pyruvate <=> 1-Deoxy-D-xylulose 5-phosphate. Pyruvate + D-Glyceraldehyde 3-phosphate <=> 1-Deoxy-D-xylulose 5-phosphate + CO2 (R05636, EC 2.2.1.7). Catalysed by 1-deoxy-D-xylulose-5-phosphate synthase: dxs (R0290_24210).
2) 1-Deoxy-D-xylulose 5-phosphate <=> 2-C-Methyl-D-erythritol 4-phosphate. Reaction R05688.
3) 2-C-Methyl-D-erythritol 4-phosphate <=> 4-(Cytidine 5'-diphospho)-2-C-methyl-D-erythritol. 2-C-Methyl-D-erythritol 4-phosphate + CTP <=> 4-(Cytidine 5'-diphospho)-2-C-methyl-D-erythritol + Diphosphate (R05633, EC 2.7.7.60). Catalysed by 2-C-methyl-D-erythritol 4-phosphate cytidylyltransferase: ispD (R0290_09865).
4) 4-(Cytidine 5'-diphospho)-2-C-methyl-D-erythritol <=> 2-Phospho-4-(cytidine 5'-diphospho)-2-C-methyl-D-erythritol. 4-(Cytidine 5'-diphospho)-2-C-methyl-D-erythritol + ATP <=> 2-Phospho-4-(cytidine 5'-diphospho)-2-C-methyl-D-erythritol + ADP (R05634, EC 2.7.1.148). Catalysed by 4-diphosphocytidyl-2-C-methyl-D-erythritol kinase: ispE (R0290_14490).
5) 2-Phospho-4-(cytidine 5'-diphospho)-2-C-methyl-D-erythritol <=> 2-C-Methyl-D-erythritol 2,4-cyclodiphosphate. 2-Phospho-4-(cytidine 5'-diphospho)-2-C-methyl-D-erythritol <=> 2-C-Methyl-D-erythritol 2,4-cyclodiphosphate + CMP (R05637, EC 4.6.1.12). Catalysed by 2-C-methyl-D-erythritol 2,4-cyclodiphosphate synthase: ispF (R0290_09860).
6) 2-C-Methyl-D-erythritol 2,4-cyclodiphosphate <=> 1-Hydroxy-2-methyl-2-butenyl 4-diphosphate. 2-C-Methyl-D-erythritol 2,4-cyclodiphosphate + 2 Reduced ferredoxin <=> 1-Hydroxy-2-methyl-2-butenyl 4-diphosphate + H2O + 2 Oxidized ferredoxin (R08689, EC 1.17.7.1). Catalysed by (E)-4-hydroxy-3-methylbut-2-enyl-diphosphate synthase: ispG (R0290_09120). Alternatively: 1-Hydroxy-2-methyl-2-butenyl 4-diphosphate + H2O + Oxidized flavodoxin <=> 2-C-Methyl-D-erythritol 2,4-cyclodiphosphate + Reduced flavodoxin (R10859, EC 1.17.7.3). Catalysed by (E)-4-hydroxy-3-methylbut-2-enyl-diphosphate synthase: ispG.
7) 1-Hydroxy-2-methyl-2-butenyl 4-diphosphate <=> Isopentenyl diphosphate. 1-Hydroxy-2-methyl-2-butenyl 4-diphosphate + 2 Reduced ferredoxin + 2 H+ <=> Isopentenyl diphosphate + 2 Oxidized ferredoxin + H2O (R05884, EC 1.17.7.4). Catalysed by 4-hydroxy-3-methylbut-2-en-1-yl diphosphate reductase: ispH (R0290_12825), ispH (R0290_20160).
8) Isopentenyl diphosphate <=> Dimethylallyl diphosphate. Reaction R01123.

Xylene degradation, xylene => methylbenzoate (module M00537, partly present):
1) p-Xylene <=> 4-Methylbenzyl alcohol. Reaction R05288.
2) 4-Methylbenzyl alcohol <=> p-Tolualdehyde. 4-Methylbenzyl alcohol + NAD+ <=> p-Tolualdehyde + NADH + H+ (R05282, EC 1.1.1.90). Catalysed by aryl-alcohol dehydrogenase: R0290_32780.
3) p-Tolualdehyde <=> Toluate. p-Tolualdehyde + NADP+ + H2O <=> Toluate + NADPH + H+ (R05289, EC 1.2.1.28). Catalysed by benzaldehyde dehydrogenase (NAD): R0290_32775.
4) New starting compound: o-Xylene <=> 2-Methylbenzyl alcohol. Reaction R05442.
5) 2-Methylbenzyl alcohol <=> 2-Methylbenzaldehyde. 2-Methylbenzyl alcohol + NAD+ <=> 2-Methylbenzaldehyde + NADH + H+ (R05348, EC 1.1.1.90). Catalysed by aryl-alcohol dehydrogenase: R0290_32780.
6) 2-Methylbenzaldehyde <=> o-Toluate. 2-Methylbenzaldehyde + NADP+ + H2O <=> o-Toluate + NADPH + H+ (R05663, EC 1.2.1.28). Catalysed by benzaldehyde dehydrogenase (NAD): R0290_32775.
7) New starting compound: m-Xylene <=> 3-Methylbenzyl alcohol. Reaction R05443.
8) 3-Methylbenzyl alcohol <=> 3-Methylbenzaldehyde. 3-Methylbenzyl alcohol + NAD+ <=> 3-Methylbenzaldehyde + NADH + H+ (R05347, EC 1.1.1.90). Catalysed by aryl-alcohol dehydrogenase: R0290_32780.
9) 3-Methylbenzaldehyde <=> m-Methylbenzoate. 3-Methylbenzaldehyde + NADP+ + H2O <=> m-Methylbenzoate + NADPH + H+ (R05664, EC 1.2.1.28). Catalysed by benzaldehyde dehydrogenase (NAD): R0290_32775.

NAD biosynthesis, tryptophan => quinolinate => NAD (module M00912, partly present):
1) L-Tryptophan <=> L-Formylkynurenine. L-Tryptophan + Oxygen <=> L-Formylkynurenine (R00678, EC 1.13.11.11). Catalysed by tryptophan 2,3-dioxygenase: kynA (R0290_13235).
2) L-Formylkynurenine <=> L-Kynurenine. L-Formylkynurenine + H2O <=> Formate + L-Kynurenine (R01959, EC 3.5.1.9). Catalysed by arylformamidase: kynB (R0290_13225).
3) L-Kynurenine <=> 3-Hydroxy-L-kynurenine. Reaction R01960.
4) 3-Hydroxy-L-kynurenine <=> 3-Hydroxyanthranilate. 3-Hydroxy-L-kynurenine + H2O <=> 3-Hydroxyanthranilate + L-Alanine (R02668, EC 3.7.1.3). Catalysed by kynureninase: kynU (R0290_13230).
5) 3-Hydroxyanthranilate <=> 2-Amino-3-carboxymuconate semialdehyde. Reaction R02665.
6) 2-Amino-3-carboxymuconate semialdehyde <=> Quinolinate. Quinolinate + H2O <=> 2-Amino-3-carboxymuconate semialdehyde (R04293). Non-enzymatic.
7) Quinolinate <=> Nicotinate D-ribonucleotide. Nicotinate D-ribonucleotide + Diphosphate + CO2 <=> Quinolinate + 5-Phospho-alpha-D-ribose 1-diphosphate (R03348, EC 2.4.2.19). Catalysed by nicotinate-nucleotide pyrophosphorylase (carboxylating): nadC (R0290_12855).
8) Nicotinate D-ribonucleotide <=> Deamino-NAD+. Reaction R03005.
9) Deamino-NAD+ <=> NAD+. ATP + Deamino-NAD+ + Ammonia <=> AMP + Diphosphate + NAD+ (R00189, EC 6.3.1.5). Catalysed by NAD+ synthase: nadE (R0290_19060).

Deoxyribonucleotide biosynthesis, ADP/GDP/CDP/UDP => dATP/dGTP/dCTP/dUTP (module M00053, partly present):
1) ADP <=> dADP. Reaction R02017.
2) dADP <=> dATP. ATP + dADP <=> ADP + dATP (R01137, EC 2.7.4.6). Catalysed by nucleoside-diphosphate kinase: ndk.
3) New starting compound: GDP <=> dGDP. Reaction R02019.
4) dGDP <=> dGTP. ATP + dGDP <=> ADP + dGTP (R01857, EC 2.7.4.6). Catalysed by nucleoside-diphosphate kinase: ndk.
5) New starting compound: CDP <=> dCDP. Reaction R02024.
6) dCDP <=> dCTP. ATP + dCDP <=> ADP + dCTP (R02326, EC 2.7.4.6). Catalysed by nucleoside-diphosphate kinase: ndk.
7) New starting compound: UDP <=> dUDP. Reaction R02018.
8) dUDP <=> dUTP. Reaction R02331 (ndk), as in step 2 of module M00938.

Tyrosine degradation, tyrosine => homogentisate (module M00044, partly present):
1) L-Tyrosine <=> 3-(4-Hydroxyphenyl)pyruvate. L-Tyrosine + 2-Oxoglutarate <=> 3-(4-Hydroxyphenyl)pyruvate + L-Glutamate (R00734, EC 2.6.1.9). Catalysed by histidinol-phosphate aminotransferase: hisC.
2) 3-(4-Hydroxyphenyl)pyruvate <=> Homogentisate. Reaction R02521.
3) Homogentisate <=> 4-Maleylacetoacetate. Homogentisate + Oxygen <=> 4-Maleylacetoacetate (R02519, EC 1.13.11.5). Catalysed by homogentisate 1,2-dioxygenase: hmgA (R0290_03890).
4) 4-Maleylacetoacetate <=> 4-Fumarylacetoacetate (R03181, EC 5.2.1.2). Catalysed by maleylacetoacetate isomerase: maiA (R0290_14540), maiA (R0290_29570).
5) 4-Fumarylacetoacetate <=> Acetoacetate + Fumarate. Acetoacetate + Fumarate <=> 4-Fumarylacetoacetate + H2O (R01364, EC 3.7.1.2). Catalysed by fumarylacetoacetase: fahA (R0290_03895).
